AGORA 1.03 Lactobacillus jensenii 1153, a genome-scale metabolic model of Lactobacillus jensenii 1153: subsystems with one or two reactions

Benzoate degradation
1. 4-oxalocrotonate tautomerase (2HMCOXT)
   2-Hydroxymuconate <-> 4-Oxalocrotonate  (cytosol)
   Genes: g.1482.peg.377
2. 4-carboxymuconolactone decarboxylase (CMLDC), EC 4.1.1.44
   2-Carboxy-2,5-dihydro-5-oxofuran-2-acetate + H+ -> 5-Oxo-4,5-dihydrofuran-2-acetate + CO2  (cytosol)
   Genes: g.1482.peg.1146

Tyrosine metabolism
1. 3, 4-Dihydroxyphenylethyleneglycol:NAD+ Oxidoreductase (34DHOXPEGOX), EC 1.1.1.1
   3,4-Dihydroxymandelaldehyde + H+ + NADH <-> 3,4-Dihydroxyphenylethyleneglycol + NAD+  (cytosol)
   Genes: g.1482.peg.262 or g.1482.peg.544 or g.1482.peg.832
2. Tyrosine Transaminase (TYRTA), EC 2.6.1.1, 2.6.1.5, 2.6.1.57
   2-Oxoglutarate + L-tyrosine <-> 3-(4-hydroxyphenyl)pyruvate + L-glutamate(1-)  (cytosol)
   Genes: g.1482.peg.677

Tryptophan metabolism
1. Acetyl Coenzyme A C-Acetyltransferase (ACACT1r), EC 2.3.1.9
   2 Acetyl-CoA <-> Acetoacetyl-CoA + CoA  (cytosol)
   Genes: g.1482.peg.14 or g.1482.peg.14
2. indole-3-glycerol-phosphate synthase (IGPS), EC 4.1.1.48
   1-(2-Carboxyphenylamino)-1-deoxy-D-ribulose 5-phosphate + H+ -> C-(3-Indolyl)-glycerol 3-phosphate + CO2 + H2O  (cytosol)
   Genes: 440497.10.peg.655

Glutathione metabolism
1. Alanyl Aminopeptidase (Cys-Gly) (AMPTASECG), EC 3.4.11.1, 3.4.11.2, 3.4.11.23
   L-cysteinylglycine + H2O -> L-cysteine + Glycine  (cytosol)
   Genes: g.1482.peg.655 or g.1482.peg.959
2. Gamma-glutamyltransferase (GGTA)
   L-cysteinylglycine + L-glutamate(1-) -> Reduced glutathione + H2O  (cytosol)
   Genes: unknown gene

Biotin metabolism
1. Biotinidase (Biotin) (BTND1), EC 3.5.1.12
   Biocytin + H2O -> Biotin + L-lysinium(1+)  (cytosol)
   Genes: g.1482.peg.848

Ubiquinone and other terpenoid-quinone biosynthesis
1. 1,4-dihydroxy-2-naphthoate octaprenyltransferase (DHNAOT)
   1,4-Dihydroxy-2-naphthoate + all-trans-Octaprenyl diphosphate -> 2-Demethylmenaquinone 8 + CO2 + H+ + Diphosphate  (cytosol)
   Genes: 440497.10.peg.1372

Others
1. NG,NG-Dimethyl-L-arginine dimethylamidohydrolase (DMLARGAH)
   NG,NG-Dimethyl-L-arginine + H2O <-> L-citrulline + Dimethylamine  (cytosol)
   Genes: g.1482.peg.910
2. Peptide-methionine thioredoxin-disulfide S-oxidoreductase (TRDOXOX)
   H2O + Peptide-L-methionine + Oxidized thioredoxin <-> Peptide-L-methionine (R)-S-oxide + Reduced thioredoxin  (cytosol)
   Genes: g.1482.peg.949

Lipopolysaccharide biosynthesis
1. Glucosyltransferase IV, reversible (GLCTR4r)
   phosphate + Sucrose <-> D-Fructose + D-Glucose 1-phosphate  (cytosol)
   Genes: g.1482.peg.990
2. 3-deoxy-manno-octulosonate cytidylyltransferase (KDOCT2), EC 2.7.7.38
   CTP + 3-Deoxy-D-manno-2-octulosonate -> CMP-3-deoxy-D-manno-octulosonate + Diphosphate  (cytosol)
   Genes: g.1482.peg.513

Glutamate metabolism
1. glutamate racemase (GLUR), EC 5.1.1.3
   D-Glutamate <-> L-glutamate(1-)  (cytosol)
   Genes: 440497.10.peg.273
2. Glutamine Synthetase (GLNS), EC 6.3.1.2
   ATP + L-glutamate(1-) + Ammonium -> ADP + L-glutamine + H+ + phosphate  (cytosol)
   Genes: 440497.10.peg.671

tRNA Charging
1. Glutamyl-tRNA synthetase (GLUTRS), EC 6.1.1, 6.1.1.17, 6.1.1.24
   ATP + L-glutamate(1-) + tRNA (Glu) -> AMP + L-Glutamyl-tRNA(Glu) + Diphosphate  (cytosol)
   Genes: g.1482.peg.538

Lysine metabolism
1. L-2-Amino-6-oxopimelate conversion to 2,3,4,5-Tetrahydrodipicolinate (spontaneous) (L2A6ODs)
   L-2-Amino-6-oxopimelate -> H2O + H+ + 2,3,4,5-Tetrahydrodipicolinate  (cytosol)
   Genes: unknown gene

Nitrogen metabolism
1. nitrate reductase NADPH (NTRARy)
   H+ + NADPH + Nitrate -> H2O + NADP+ + Nitrite  (cytosol)
   Genes: g.1482.peg.1510

Unassigned
1. Oxaloacetate Decarboxylase (OAADC), EC 1.1.1.38, 1.1.1.40, 4.1.1.3
   H+ + Oxaloacetate -> CO2 + pyruvate  (cytosol)
   Genes: g.1482.peg.1445
2. ATP:(R)-Glycerate 3-Phosphotransferase Ec:2.7.1.31 (r0339)
   ATP + D-glycerate -> 3-Phospho-D-glycerate + ADP + H+  (cytosol)
   Genes: g.1482.peg.19

Oxidative phosphorylation
1. Inorganic Diphosphatase (PPA), EC 3.6.1.1
   H2O + Diphosphate -> H+ + 2 phosphate  (cytosol)
   Genes: g.1482.peg.1420

Miscellaneous
1. Inorganic Triphosphatase (PPA2), EC 3.6.1.25
   H2O + triphosphate(5-) -> H+ + phosphate + Diphosphate  (cytosol)

Plant polysaccharide degradation
1. raffinose hydrolyzing enzyme (RAFH), EC 3.2.1.26
   H2O + Raffinose -> D-Fructose + Melibiose  (cytosol)
   Genes: g.1482.peg.65
2. sucrose hydrolyzing enzyme (SUCR), EC 2.4.1.10, 2.4.1.4, 2.4.1.9
   H2O + Sucrose -> D-Fructose + D-glucose  (cytosol)
   Genes: g.1482.peg.1247

Vitamin A metabolism
1. Retinol Dehydrogenase (All-Trans) (RDH1), EC 1.1.1.1, 1.1.1.105
   NAD+ + All-trans-Retinol <-> H+ + NADH + All-trans-Retinal  (cytosol)
   Genes: g.1482.peg.262 or g.1482.peg.544 or g.1482.peg.832

ROS detoxification
1. hydrogen peroxide reductase (thioredoxin) (THIORDXi), EC 1.11.1.15, 1.11.1.16
   Hydrogen peroxide + Reduced thioredoxin -> 2 H2O + Oxidized thioredoxin  (cytosol)
   Genes: g.1482.peg.510

Sulfur metabolism
1. Thioredoxin reductase (EC 1.8.1.9) (TRDRr)
   H+ + NADPH + Oxidized thioredoxin <-> NADP+ + Reduced thioredoxin  (cytosol)
   Genes: g.1482.peg.287 or g.1482.peg.506
2. Thiosulfate thiol sulfurtransferase (TSULST)
   2 Reduced glutathione + thiosulfate(2-) <-> Oxidized glutathione + Hydrogen sulfide + Sulfite  (cytosol)
   Genes: g.1482.peg.1297 or g.1482.peg.1142

CoA catabolism
1. ATP:Pantothenate 4-Phosphotransferase (r0679), EC 2.7.1.33
   N-[(R)-pantothenoyl]-L-cysteinate + ATP <-> N-((R)-4-Phosphopantothenoyl)-L-cysteine + ADP + H+  (cytosol)
   Genes: g.1482.peg.765

Bile acid synthesis
1. Alcohol Dehydrogenase Bile Acid Biosynthesis (r0739)
   NAD+ + 5beta-cholestane-3alpha,7alpha,26-triol <-> H+ + NADH + 3alpha,7alpha-dihydroxy-5beta-cholestan-26-al  (cytosol)
   Genes: g.1482.peg.832 or g.1482.peg.544 or g.1482.peg.262